isoflavonoid biosynthesis I in Escherichia coli str. K-12 substr. MG1655
Subsystem of results_no_weight_file (opencobra/cobratoolbox), a genome-scale metabolic model of Escherichia coli str. K-12 substr. MG1655. It holds 3 reactions.
The model file names no subsystems; reactions are grouped by the subsystem or pathway that their identifiers have in BiGG, VMH, KEGG or MetaCyc, so a group may be only a fragment of its pathway.

1. S-adenosyl-L-methionine:isoliquiritigenin 2'-O-methyltransferase
   amet + Isoliquiritigenin <-> S-Adenosyl-L-homocysteine + 2'-O-Methylisoliquiritigenin  (cytosol)

2. S-adenosyl-L-methionine:isoliquiritigenin 2'-O-methyltransferase
   amet + Isoliquiritigenin <-> S-Adenosyl-L-homocysteine + 2'-O-Methylisoliquiritigenin  (extracellular space)

3. S-adenosyl-L-methionine:isoliquiritigenin 2'-O-methyltransferase
   amet + Isoliquiritigenin <-> S-Adenosyl-L-homocysteine + 2'-O-Methylisoliquiritigenin  (periplasm)